One subsystem of AGORA2 Salmonella enterica subsp enterica serovar Dublin str SL1438, a genome-scale metabolic model of Salmonella enterica subsp enterica serovar Dublin str SL1438, version 2.01: 84 reactions and 68 genes.

- 2,3-cyclic UMP(1-) + H2O => 3-UMP(2-) + H+ in the cytosol. 2,3-Cyclic UMP 3-nucleotidohydrolase (EC 3.1.4.16), encoded by SEEDSL_RS26835 or WP_000589384.1.
- 2,3-Cyclic CMP + H2O => 3-cmp + H+ in the cytosol. 2,3-Cyclic CMP 3-nucleotidohydrolase (EC 3.1.4.16), encoded by SEEDSL_RS26835 or WP_000589384.1.
- 2,3-Cyclic AMP + H2O => 3-AMP(2-) + H+ in the cytosol. 2,3-Cyclic AMP 3-nucleotidohydrolase (EC 3.1.4.16), encoded by WP_000589384.1 or SEEDSL_RS26835.
- 2,3-Cyclic GMP + H2O => 3-GMP + H+ in the cytosol. 2,3-Cyclic GMP 3-nucleotidohydrolase (EC 3.1.4.16), encoded by WP_000589384.1 or SEEDSL_RS26835.
- AMP + ATP <=> 2 ADP in the cytosol. Adenylate Kinase (EC 2.7.4.3), encoded by 687915.3.3167_17.peg.
- AMP + GTP <=> ADP + GDP in the cytosol. Adentylate Kinase (GTP) (EC 2.7.4.10, 2.7.4.4), encoded by 687915.3.3167_17.peg.
- ATP => 3,5-cyclic AMP(1-) + Diphosphate in the cytosol. Adenylate Cyclase (EC 4.6.1.1), encoded by (WP_000281718.1 or SEEDSL_RS33715 or SEEDSL_RS36525) or (SEEDSL_RS36525 or WP_000281718.1 or SEEDSL_RS33715).
- 3,5-cyclic AMP(1-) + H2O => AMP + H+ in the cytosol. 3, 5-Cyclic-Nucleotide Phosphodiesterase (EC 3.1.4.17, 3.1.4.53), encoded by SEEDSL_RS36615.
- ADPribose + H2O => AMP + 2 H+ + alpha-D-Ribose 5-phosphate in the cytosol. ADPribose Diphosphatase (EC 3.6.1.13), encoded by SEEDSL_RS36605.
- AMP + H2O => Adenine + alpha-D-Ribose 5-phosphate in the cytosol. AMP nucleosidase (EC 3.2.2.4), encoded by WP_000428189.1 or SEEDSL_RS43195.
- Adenosine + phosphate <=> Adenine + alpha-D-Ribose 1-phosphate in the cytosol. Purine-Nucleoside Phosphorylase (Adenosine) (EC 2.4.2.1), encoded by SEEDSL_RS26115 or SEEDSL_RS44575 or (WP_000224865.1 or WP_001119760.1).
- phosphate + xanthosine <=> alpha-D-Ribose 1-phosphate + Xanthine in the cytosol. Purine-Nucleoside Phosphorylase (Xanthosine) (EC 2.4.2.-, 2.4.2.1), encoded by SEEDSL_RS26115 or SEEDSL_RS44575 or (WP_001119760.1 or WP_000224865.1).
- P(1),P(4)-bis(5-adenosyl) tetraphosphate(4-) + H2O => 2 ADP + 2 H+ in the cytosol. Ap4A hydrolase (EC 3.6.1.41), encoded by SEEDSL_RS47170.
- H2O + adenosine 3,5-bismonophosphate(4-) => AMP + phosphate in the cytosol. 3, 5-Bisphosphate Nucleotidase (EC 3.1.3.7, 3.1.3.97), encoded by SEEDSL_RS26830.
- 3,5-Cyclic nucleotide + H2O <=> Nucleoside 5-phosphate in the cytosol. 3,5-Cyclic-nucleotide 5-nucleotidohydrolase, encoded by SEEDSL_RS36615.
- ATP + Cytidine => ADP + CMP + H+ in the cytosol. ATPcytidine 5-Phosphotransferase (EC 2.7.1.213, 2.7.1.48), encoded by SEEDSL_RS43775 or WP_000132082.1 or (WP_000806786.1 or SEEDSL_RS41970).
- Cytidine + GTP => CMP + GDP + H+ in the cytosol. cytidine kinase (GTP) (EC 2.7.1.213, 2.7.1.48), encoded by SEEDSL_RS43775 or WP_000132082.1 or (SEEDSL_RS41970 or WP_000806786.1).
- ATP + CMP <=> ADP + CDP in the cytosol. Cytidylate Kinase (CMP) (EC 2.7.4.14, 2.7.4.25), encoded by SEEDSL_RS33065 or WP_000125006.1.
- AMP + CTP <=> ADP + CDP in the cytosol. adenylate kinase (CTP), encoded by 687915.3.3167_17.peg.
- ATP + CDP <=> ADP + CTP in the cytosol. Nucleoside-Diphosphate Kinase (ATP:CDP) (EC 2.7.4.6), encoded by SEEDSL_RS29855 or WP_000963846.1.
- CTP + H2O + H+ => Ammonium + UTP in the cytosol. dCTP deaminase (EC 3.5.4.13), encoded by SEEDSL_RS43770 or WP_001234783.1.
- ATP + Ammonium + UTP => ADP + CTP + 2 H+ + phosphate in the cytosol. CTP Synthase (NH3) (EC 6.3.4.2), encoded by SEEDSL_RS42110 or (SEEDSL_RS31705 or WP_000207646.1).
- CTP + Reduced thioredoxin => dCTP + H2O + Oxidized thioredoxin in the cytosol. ribonucleoside-triphosphate reductase (CTP) (EC 1.17.4.2), encoded by SEEDSL_RS26685.
- AMP + dCTP <=> ADP + dCDP in the cytosol. adenylate kinase (dCTP), encoded by 687915.3.3167_17.peg.
- ATP + dCMP <=> ADP + dCDP in the cytosol. Cytidylate Kinase (dCMP) (EC 2.7.4.13, 2.7.4.14, 2.7.4.25), encoded by WP_000125006.1 or SEEDSL_RS33065.
- ATP + dCDP <=> ADP + dCTP in the cytosol. Nucleoside-Diphosphate Kinase (ATP:dCDP) (EC 2.7.4.6), encoded by SEEDSL_RS29855 or WP_000963846.1.
- dCTP + H2O + H+ => dUTP + Ammonium in the cytosol. dCTP deaminase (EC 3.5.4.13), encoded by WP_001234783.1 or SEEDSL_RS43770.
- AMP + dUTP <=> ADP + dUDP in the cytosol. adenylate kinase (dUTP), encoded by 687915.3.3167_17.peg.
- ATP + dUDP <=> ADP + dUTP in the cytosol. Nucleoside-Diphosphate Kinase (ATP:dUDP) (EC 2.7.4.6), encoded by SEEDSL_RS29855 or WP_000963846.1.
- ATP + dUMP <=> ADP + dUDP in the cytosol. ATP:dUMP Phosphotransferase (EC 3.2.1.18), encoded by WP_000046966.1 or SEEDSL_RS36840.
- Cytidine + UTP => CMP + H+ + UDP in the cytosol. UTPcytidine 5-phosphotransferase (EC 2.7.1.48), encoded by SEEDSL_RS43775 or WP_000132082.1 or (WP_000806786.1 or SEEDSL_RS41970).
- ATP + UDP <=> ADP + UTP in the cytosol. Nucleoside-Diphosphate Kinase (ATP:UDP) (EC 2.7.4.6), encoded by 687915.3.935_16.peg.
- Reduced thioredoxin + UTP => dUTP + H2O + Oxidized thioredoxin in the cytosol. ribonucleoside-triphosphate reductase (UTP) (EC 1.17.4.2), encoded by SEEDSL_RS26685.
- AMP + UTP <=> ADP + UDP in the cytosol. Uridine triphosphate:AMP phosphotransferase (EC 2.7.4.10), encoded by 687915.3.3167_17.peg.
- CDP + Reduced thioredoxin => dCDP + H2O + Oxidized thioredoxin in the cytosol. Ribonucleoside-Diphosphate Reductase (CDP) (EC 1.17.4.1), encoded by SEEDSL_RS45295 or (SEEDSL_RS30835 and SEEDSL_RS30840 and SEEDSL_RS30830) or SEEDSL_RS45300.
- ATP + dGMP <=> ADP + dGDP in the cytosol. Deoxyguanylate Kinase (dGMP:ATP) (EC 2.7.4.12, 2.7.4.13, 2.7.4.8), encoded by (SEEDSL_RS36840 or WP_000046966.1) or (SEEDSL_RS36840 or WP_000046966.1).
- AMP + dGTP <=> ADP + dGDP in the cytosol. adenylate kinase (dGTP), encoded by 687915.3.3167_17.peg.
- ATP + dGDP <=> ADP + dGTP in the cytosol. Nucleoside-Diphosphate Kinase (ATP:dGDP) (EC 2.7.4.6), encoded by SEEDSL_RS29855 or WP_000963846.1.
- dGTP + H2O => Deoxyguanosine + triphosphate(5-) in the cytosol. Nucleoside triphosphate tripolyhydrolase (EC 3.1.5.1), encoded by WP_000146450.1.
- AMP + triphosphate(5-) <=> ADP + Diphosphate in the cytosol. adenylate kinase (Inorganic triphosphate) (EC 2.7.4.3), encoded by SEEDSL_RS39920 or WP_001220237.1.
- ATP + Deoxyuridine => ADP + dUMP + H+ in the cytosol. Deoxyuridine Kinase (ATP:Deoxyuridine) (EC 2.7.1.145, 2.7.1.21), encoded by (SEEDSL_RS38750 or WP_000068095.1) or WP_001173663.1.
- dUMP + 5,10-Methylenetetrahydrofolate => 7,8-Dihydrofolate + dTMP in the cytosol. Thymidylate Synthase (EC 2.1.1.45), encoded by 687915.3.3570_20.peg.
- ATP + dTMP => ADP + dTDP in the cytosol. DTMP Kinase (EC 2.7.4.12, 2.7.4.13, 2.7.4.9), encoded by WP_000535399.1 or SEEDSL_RS35750.
- AMP + dTTP <=> ADP + dTDP in the cytosol. adenylate kinase (dTTP), encoded by 687915.3.3167_17.peg.
- ATP + dTDP <=> ADP + dTTP in the cytosol. Nucleoside-Diphosphate Kinase (ATP:dTDP) (EC 2.7.4.6), encoded by SEEDSL_RS29855 or WP_000963846.1.
- Deoxyuridine + phosphate <=> 2-Deoxy-D-ribose 1-phosphate + uracil in the cytosol. Deoxyuridine Phosphorylase (EC 2.4.2.1, 2.4.2.2, 2.4.2.3, 2.4.2.4), encoded by SEEDSL_RS26115 or (WP_001119760.1 or WP_000224865.1).
- Guanosine 3-diphosphate 5-triphosphate + H2O => H+ + phosphate + Guanosine 3,5-bis(diphosphate) in the cytosol. guanosine-5-triphosphate,3-diphosphate diphosphatase (EC 3.6.1.40), encoded by WP_001089454.1 or SEEDSL_RS33840.
- H2O + Guanosine 3,5-bis(diphosphate) => GDP + Diphosphate in the cytosol. guanosine-3,5-bis(diphosphate) 3-diphosphatase (EC 3.1.7.2), encoded by SEEDSL_RS42065 or SEEDSL_RS36830.
- H2O + Inosine => Hypoxanthine + D-ribose in the cytosol. Inosine hydrolase (EC 3.2.2.8), encoded by SEEDSL_RS25735.
- ATP + GDP <=> ADP + GTP in the cytosol. Nucleoside-Diphosphate Kinase (ATP:GDP) (EC 2.7.4.6), encoded by SEEDSL_RS29855 or WP_000963846.1.
- ATP + dIDP <=> ADP + dITP(4-) in the cytosol. Nucleoside-Diphosphate Kinase (ATP:DIDP) (EC 2.7.4.6), encoded by WP_000963846.1.
- ATP + Nucleoside phosphate <=> ADP + Nucleoside diphosphate in the cytosol. ATP:nucleoside-phosphate phosphotransferase, encoded by WP_000046966.1 or SEEDSL_RS36840.
- dAMP(2-) + H2O => 2-deoxyadenosine + phosphate in the cytosol. 5-Nucleotidase (dAMP) (EC 3.1.3.5, 3.1.3.89), encoded by SEEDSL_RS39950 or SEEDSL_RS30225 or SEEDSL_RS25820.
- 2-deoxyadenosine + H2O + H+ => Deoxyinosine + Ammonium in the cytosol. Deoxyadenosine Deaminase (EC 3.5.4.4), encoded by SEEDSL_RS34440 or WP_000565572.1.
- AMP + H2O => Adenosine + phosphate in the cytosol. 5-Nucleotidase (AMP) (EC 3.1.3.5), encoded by SEEDSL_RS25820 or SEEDSL_RS30225 or SEEDSL_RS39950.
- Adenosine + ATP => ADP + AMP + H+ in the cytosol. Adenosine Kinase (EC 2.7.1.20, 2.7.1.74), encoded by WP_001270913.1 or SEEDSL_RS46905.
- dGMP + H2O => Deoxyguanosine + phosphate in the cytosol. 5-Nucleotidase (dGMP) (EC 3.1.3.5, 3.1.3.89), encoded by SEEDSL_RS39950 or SEEDSL_RS30225 or SEEDSL_RS25820.
- 3,5-cyclic GMP(1-) + H2O => GMP + H+ in the cytosol. 3, 5-Cyclic-Nucleotide Phosphodiesterase (EC 3.1.4.17, 3.1.4.35), encoded by SEEDSL_RS36615.
- ATP + GMP <=> ADP + GDP in the cytosol. Guanylate Kinase (GMP:ATP) (EC 2.7.4.8), encoded by (WP_000046966.1 or SEEDSL_RS36840) or (WP_000046966.1 or SEEDSL_RS36840).
- dATP + GMP <=> dADP + GDP in the cytosol. guanylate kinase (GMPdATP) (EC 2.7.4.8), encoded by WP_000046966.1 or SEEDSL_RS36840.
- AMP + dATP <=> ADP + dADP in the cytosol. adenylate kinase (dATP), encoded by 687915.3.3167_17.peg.
- ATP + dADP <=> ADP + dATP in the cytosol. Nucleoside-Diphosphate Kinase (ATP:dADP) (EC 2.7.4.6), encoded by SEEDSL_RS29855 or WP_000963846.1.
- ATP + dAMP(2-) <=> ADP + dADP in the cytosol. ATP:AMP Phosphotransferase Ec:2.7.4.11, encoded by WP_001220237.1 or SEEDSL_RS39920.
- GMP + 2 H+ + NADPH => IMP + NADP+ + Ammonium in the cytosol. GMP Reductase (EC 1.7.1.7), encoded by 687915.3.4671.peg.
- L-aspartate + GTP + IMP => N6-(1,2-Dicarboxyethyl)-AMP + GDP + 2 H+ + phosphate in the cytosol. Adenylosuccinate Synthase (EC 6.3.4.4), encoded by 687915.3.313.peg.
- H2O + IMP + NAD+ => H+ + NADH + Xanthosine 5-phosphate in the cytosol. IMP Dehydrogenase (EC 1.1.1.205), encoded by 687915.3.955_19.peg.
- ATP + L-glutamine + H2O + Xanthosine 5-phosphate => AMP + L-glutamate + GMP + 2 H+ + Diphosphate in the cytosol. GMP Synthase (EC 6.3.5.2), encoded by 687915.3.954_17.peg.
- GMP + H2O => Guanosine + phosphate in the cytosol. 5-Nucleotidase (GMP) (EC 3.1.3.5), encoded by SEEDSL_RS39950 or SEEDSL_RS30225 or SEEDSL_RS25820.
- Guanosine + H2O => Guanine + D-ribose in the cytosol. Guanosine ribohydrolase (EC 3.2.2.1), encoded by SEEDSL_RS25735.
- ATP + Guanosine => ADP + GMP + H+ in the cytosol. guanosine kinase (EC 2.7.1.73), encoded by SEEDSL_RS39935.
- Guanosine + H2O + H+ <=> Ammonium + xanthosine in the cytosol. Guanosine Aminohydrolase (EC 3.5.4.15), encoded by SEEDSL_RS43545.
- H2O + xanthosine => D-ribose + Xanthine in the cytosol. Xanthosine hydrolase (EC 3.2.2.8), encoded by SEEDSL_RS25735.
- H2O + Xanthosine 5-phosphate => phosphate + xanthosine in the cytosol. 5-Nucleotidase (XMP) (EC 3.1.3.5), encoded by SEEDSL_RS25820 or SEEDSL_RS39950 or SEEDSL_RS30225.
- ADP + Reduced thioredoxin => dADP + H2O + Oxidized thioredoxin in the cytosol. Ribonucleoside-Diphosphate Reductase (ADP) (EC 1.17.4.1), encoded by SEEDSL_RS45295 or (SEEDSL_RS30840 and SEEDSL_RS30830 and SEEDSL_RS30835) or SEEDSL_RS45300.
- GDP + Reduced thioredoxin => dGDP + H2O + Oxidized thioredoxin in the cytosol. Ribonucleoside-Diphosphate Reductase (GDP) (EC 1.17.4.1), encoded by SEEDSL_RS45295 or (SEEDSL_RS30830 and SEEDSL_RS30840 and SEEDSL_RS30835) or SEEDSL_RS45300.
- Reduced thioredoxin + UDP => dUDP + H2O + Oxidized thioredoxin in the cytosol. Ribonucleoside-Diphosphate Reductase (UDP) (EC 1.17.4.1), encoded by SEEDSL_RS45295 or (SEEDSL_RS30840 and SEEDSL_RS30830 and SEEDSL_RS30835) or SEEDSL_RS45300.
- ATP + Reduced thioredoxin => dATP + H2O + Oxidized thioredoxin in the cytosol. ribonucleoside-triphosphate reductase (ATP) (EC 1.17.4.2), encoded by SEEDSL_RS26685.
- GTP + Reduced thioredoxin => dGTP + H2O + Oxidized thioredoxin in the cytosol. ribonucleoside-triphosphate reductase (GTP) (EC 1.17.4.2), encoded by SEEDSL_RS26685.
- ATP + H+ + sulfate => 5-adenylyl sulfate(2-) + Diphosphate in the cytosol. Sulfate Adenylyltransferase (EC 2.7.7.4), encoded by 687915.3.3650_10.peg or 687915.3.3651_9.peg.
- 5-adenylyl sulfate(2-) + ATP => ADP + H+ + Phosphoadenosine phosphosulfate in the cytosol. Adenylyl-Sulfate Kinase (EC 2.7.1.25), encoded by 687915.3.3652.peg.
- ATP + Thymidine => ADP + dTMP + H+ in the cytosol. Thymidine Kinase (ATP:Thymidine) (EC 2.7.1.145, 2.7.1.21), encoded by (WP_000068095.1 or SEEDSL_RS38750) or WP_001173663.1.
- ATP + UMP <=> ADP + UDP in the cytosol. UMP Kinase (EC 2.7.4.14, 2.7.4.22, 2.7.4.4), encoded by (SEEDSL_RS39920 or WP_001220237.1) or (SEEDSL_RS36840 or WP_000046966.1).
- Cytidine + ITP(3-) => CMP + H+ + IDP(3-) in the cytosol. ITPcytidine 5-phosphotransferase (EC 2.7.4.14), encoded by (WP_000125006.1 or SEEDSL_RS33065) or (WP_000806786.1 or SEEDSL_RS41970).
- ATP + IDP(3-) <=> ADP + ITP(3-) in the cytosol. Nucleoside-Diphosphate Kinase (ATP:IDP) (EC 2.7.4.6), encoded by SEEDSL_RS29855 or WP_000963846.1.

Genes: SEEDSL_RS26835, WP_000589384.1, 687915.3.3167_17.peg, SEEDSL_RS39920, WP_001220237.1, WP_000281718.1, SEEDSL_RS33715, SEEDSL_RS36525, WP_001270913.1, SEEDSL_RS46905, SEEDSL_RS36605, 687915.3.3652.peg, 687915.3.313.peg, WP_000428189.1, SEEDSL_RS43195, SEEDSL_RS47170, SEEDSL_RS26830, SEEDSL_RS36615, SEEDSL_RS42110, SEEDSL_RS31705, WP_000207646.1, SEEDSL_RS43775, WP_000132082.1, WP_000806786.1, SEEDSL_RS41970, WP_000125006.1, SEEDSL_RS33065, SEEDSL_RS34440, WP_000565572.1, WP_001234783.1, SEEDSL_RS43770, SEEDSL_RS36840, WP_000046966.1, WP_000535399.1, SEEDSL_RS35750, SEEDSL_RS38750, WP_000068095.1, WP_001173663.1, SEEDSL_RS26115, WP_001119760.1, WP_000224865.1, 687915.3.4671.peg, 687915.3.954_17.peg, SEEDSL_RS25735, SEEDSL_RS39935, WP_001089454.1, SEEDSL_RS33840, 687915.3.955_19.peg, SEEDSL_RS29855, WP_000963846.1, 687915.3.935_16.peg, SEEDSL_RS25820, SEEDSL_RS39950, SEEDSL_RS30225, WP_000146450.1, SEEDSL_RS42065, SEEDSL_RS36830, SEEDSL_RS44575, SEEDSL_RS45295, SEEDSL_RS30840, SEEDSL_RS30830, SEEDSL_RS30835, SEEDSL_RS45300, SEEDSL_RS26685, 687915.3.3650_10.peg, 687915.3.3651_9.peg, 687915.3.3570_20.peg, SEEDSL_RS43545

Subsystem: Nucleotide interconversion